# Biosynthesis of secondary metabolites - Cellulomonas sp. ES6 (part 1 of 2)
KEGG pathway cele01110
Organism: Cellulomonas sp. ES6 (Prokaryotes > Bacteria > Actinomycetota > Cellulomonas)
Projected from a reference pathway through KEGG orthologs, so not all of it need apply to this organism.
Only part of this genome's gene assignments is listed here.
Class: Pathway map

Histidine biosynthesis, PRPP => histidine (module M00026, complete in this genome):
1. 5-Phospho-alpha-D-ribose 1-diphosphate <=> 1-(5-Phospho-D-ribosyl)-ATP. 1-(5-Phospho-D-ribosyl)-ATP + Diphosphate <=> ATP + 5-Phospho-alpha-D-ribose 1-diphosphate (R01071, EC 2.4.2.17). Catalysed by ATP phosphoribosyltransferase: hisG (P9841_01175).
2. 1-(5-Phospho-D-ribosyl)-ATP <=> Phosphoribosyl-AMP. Reaction R04035.
3. Phosphoribosyl-AMP <=> 5-(5-Phospho-D-ribosylaminoformimino)-1-(5-phosphoribosyl)-imidazole-4-carboxamide. Phosphoribosyl-AMP + H2O <=> 5-(5-Phospho-D-ribosylaminoformimino)-1-(5-phosphoribosyl)-imidazole-4-carboxamide (R04037, EC 3.5.4.19). Catalysed by phosphoribosyl-AMP cyclohydrolase: hisI (P9841_00620).
4. 5-(5-Phospho-D-ribosylaminoformimino)-1-(5-phosphoribosyl)-imidazole-4-carboxamide <=> N-(5'-Phospho-D-1'-ribulosylformimino)-5-amino-1-(5''-phospho-D-ribosyl)-4-imidazolecarboxamide. Reaction R04640.
5. N-(5'-Phospho-D-1'-ribulosylformimino)-5-amino-1-(5''-phospho-D-ribosyl)-4-imidazolecarboxamide <=> D-erythro-1-(Imidazol-4-yl)glycerol 3-phosphate. N-(5'-Phospho-D-1'-ribulosylformimino)-5-amino-1-(5''-phospho-D-ribosyl)-4-imidazolecarboxamide + L-Glutamine <=> D-erythro-1-(Imidazol-4-yl)glycerol 3-phosphate + 1-(5'-Phosphoribosyl)-5-amino-4-imidazolecarboxamide + L-Glutamate (R04558, EC 4.3.2.10). Catalysed by imidazole glycerol-phosphate synthase subunit HisF: hisF (P9841_02080); imidazole glycerol-phosphate synthase subunit HisH: hisH (P9841_18780).
6. D-erythro-1-(Imidazol-4-yl)glycerol 3-phosphate <=> 3-(Imidazol-4-yl)-2-oxopropyl phosphate. D-erythro-1-(Imidazol-4-yl)glycerol 3-phosphate <=> 3-(Imidazol-4-yl)-2-oxopropyl phosphate + H2O (R03457, EC 4.2.1.19). Catalysed by imidazoleglycerol-phosphate dehydratase: hisB (P9841_18770).
7. 3-(Imidazol-4-yl)-2-oxopropyl phosphate <=> L-Histidinol phosphate. Reaction R03243.
8. L-Histidinol phosphate <=> L-Histidinol. L-Histidinol phosphate + H2O <=> L-Histidinol + Orthophosphate (R03013, EC 3.1.3.15). Catalysed by histidinol-phosphatase: hisN (P9841_17185).
9. L-Histidinol <=> L-Histidinal. L-Histidinol + NAD+ <=> L-Histidinal + NADH + H+ (R03012, EC 1.1.1.23). Catalysed by histidinol dehydrogenase: hisD (P9841_18750).
10. L-Histidinal <=> L-Histidine. L-Histidinal + H2O + NAD+ <=> L-Histidine + NADH + H+ (R01163, EC 1.1.1.23). Catalysed by histidinol dehydrogenase: hisD.

Pantothenate biosynthesis, valine/L-aspartate => pantothenate (module M00119, complete in this genome):
1. L-Valine <=> 3-Methyl-2-oxobutanoic acid. L-Valine + 2-Oxoglutarate <=> 3-Methyl-2-oxobutanoic acid + L-Glutamate (R01214, EC 2.6.1.42). Catalysed by branched-chain amino acid aminotransferase: P9841_00740.
2. 3-Methyl-2-oxobutanoic acid <=> 2-Dehydropantoate. 5,10-Methylenetetrahydrofolate + 3-Methyl-2-oxobutanoic acid + H2O <=> Tetrahydrofolate + 2-Dehydropantoate (R01226, EC 2.1.2.11). Catalysed by 3-methyl-2-oxobutanoate hydroxymethyltransferase: panB (P9841_03230).
3. 2-Dehydropantoate <=> (R)-Pantoate. Reaction R02472.
4. New starting compound: L-Aspartate <=> beta-Alanine. L-Aspartate <=> beta-Alanine + CO2 (R00489, EC 4.1.1.11, 4.1.1.15). Catalysed by aspartate 1-decarboxylase: P9841_08435; glutamate decarboxylase: P9841_16255.
5. (R)-Pantoate + beta-Alanine <=> Pantothenate. ATP + (R)-Pantoate + beta-Alanine <=> AMP + Diphosphate + Pantothenate (R02473, EC 6.3.2.1). Catalysed by pantoate--beta-alanine ligase: panC (P9841_08440).

C5 isoprenoid biosynthesis, mevalonate pathway (module M00095, complete in this genome):
1. Acetyl-CoA <=> Acetoacetyl-CoA. 2 Acetyl-CoA <=> CoA + Acetoacetyl-CoA (R00238, EC 2.3.1.9). Catalysed by acetyl-CoA C-acetyltransferase: P9841_14335.
2. Acetoacetyl-CoA + Acetyl-CoA <=> (S)-3-Hydroxy-3-methylglutaryl-CoA. Reaction R01978.
3. (S)-3-Hydroxy-3-methylglutaryl-CoA <=> (R)-Mevalonate. Reaction R02082.
4. (R)-Mevalonate <=> (R)-5-Phosphomevalonate. ATP + (R)-Mevalonate <=> ADP + (R)-5-Phosphomevalonate (R02245, EC 2.7.1.36). Catalysed by mevalonate kinase: mvk (P9841_10290).
5. (R)-5-Phosphomevalonate <=> (R)-5-Diphosphomevalonate. Reaction R03245.
6. (R)-5-Diphosphomevalonate <=> Isopentenyl diphosphate. ATP + (R)-5-Diphosphomevalonate <=> ADP + Orthophosphate + Isopentenyl diphosphate + CO2 (R01121, EC 4.1.1.33). Catalysed by diphosphomevalonate decarboxylase: mvaD (P9841_10295).
7. Isopentenyl diphosphate <=> Dimethylallyl diphosphate (R01123, EC 5.3.3.2). Catalysed by isopentenyl-diphosphate Delta-isomerase: fni (P9841_10305).

dTDP-L-Rha biosynthesis, Glc-1P => dTDP-L-Rha (module M00793, complete in this genome):
1. D-Glucose 1-phosphate <=> dTDP-glucose. dTTP + D-Glucose 1-phosphate <=> Diphosphate + dTDP-glucose (R02328, EC 2.7.7.24). Catalysed by glucose-1-phosphate thymidylyltransferase: rfbA (P9841_16675).
2. dTDP-glucose <=> dTDP-4-oxo-6-deoxy-D-glucose. dTDP-glucose <=> dTDP-4-oxo-6-deoxy-D-glucose + H2O (R06513, EC 4.2.1.46). Catalysed by dTDP-glucose 4,6-dehydratase: rfbB (P9841_16630).
3. dTDP-4-oxo-6-deoxy-D-glucose <=> dTDP-4-dehydro-beta-L-rhamnose (R06514, EC 5.1.3.13). Catalysed by dTDP-4-dehydrorhamnose 3,5-epimerase: rfbC (P9841_06355), rfbC (P9841_16730).
4. dTDP-4-dehydro-beta-L-rhamnose <=> dTDP-L-rhamnose. dTDP-L-rhamnose + NADP+ <=> dTDP-4-dehydro-beta-L-rhamnose + NADPH + H+ (R02777, EC 1.1.1.133). Catalysed by dTDP-4-dehydrorhamnose reductase: rfbD (P9841_16735).

C10-C20 isoprenoid biosynthesis, bacteria (module M00364, complete in this genome):
1. Dimethylallyl diphosphate + Isopentenyl diphosphate <=> Geranyl diphosphate. Dimethylallyl diphosphate + Isopentenyl diphosphate <=> Diphosphate + Geranyl diphosphate (R01658, EC 2.5.1.1). Catalysed by geranylgeranyl diphosphate synthase, type I: P9841_02715.
2. Geranyl diphosphate + Isopentenyl diphosphate <=> trans,trans-Farnesyl diphosphate. Geranyl diphosphate + Isopentenyl diphosphate <=> Diphosphate + trans,trans-Farnesyl diphosphate (R02003, EC 2.5.1.10). Catalysed by geranylgeranyl diphosphate synthase, type I: P9841_02715.
3. trans,trans-Farnesyl diphosphate + Isopentenyl diphosphate <=> Geranylgeranyl diphosphate. trans,trans-Farnesyl diphosphate + Isopentenyl diphosphate <=> Diphosphate + Geranylgeranyl diphosphate (R02061, EC 2.5.1.29). Catalysed by geranylgeranyl diphosphate synthase, type I: P9841_02715.

Leucine biosynthesis, 2-oxoisovalerate => 2-oxoisocaproate (module M00432, complete in this genome):
1. 3-Methyl-2-oxobutanoic acid + Acetyl-CoA <=> alpha-Isopropylmalate. alpha-Isopropylmalate + CoA <=> Acetyl-CoA + 3-Methyl-2-oxobutanoic acid + H2O (R01213, EC 2.3.3.13). Catalysed by 2-isopropylmalate synthase: cimA (P9841_04950), leuA (P9841_17785).
2. alpha-Isopropylmalate <=> (2R,3S)-3-Isopropylmalate. alpha-Isopropylmalate <=> 2-Isopropylmaleate + H2O (R03968, EC 4.2.1.33). Catalysed by 3-isopropylmalate/(R)-2-methylmalate dehydratase large subunit: leuC (P9841_04795); 3-isopropylmalate/(R)-2-methylmalate dehydratase small subunit: leuD (P9841_04790). Then: (2R,3S)-3-Isopropylmalate <=> 2-Isopropylmaleate + H2O (R04001, EC 4.2.1.33). Catalysed by 3-isopropylmalate/(R)-2-methylmalate dehydratase large subunit: leuC; 3-isopropylmalate/(R)-2-methylmalate dehydratase small subunit: leuD.
3. (2R,3S)-3-Isopropylmalate => 4-Methyl-2-oxopentanoate. Reaction R04426 then R01652.

Ornithine-ammonia cycle (module M00978, complete in this genome):
1. Ammonia <=> L-Glutamine. Reaction R00253.
2. L-Glutamine <=> Carbamoyl phosphate. 2 ATP + L-Glutamine + HCO3- + H2O <=> 2 ADP + Orthophosphate + L-Glutamate + Carbamoyl phosphate (R00575, EC 6.3.5.5). Catalysed by carbamoyl-phosphate synthase large subunit: carB (P9841_01085); carbamoyl-phosphate synthase small subunit: carA (P9841_01080).
3. Carbamoyl phosphate <=> L-Citrulline. Carbamoyl phosphate + L-Ornithine <=> Orthophosphate + L-Citrulline (R01398, EC 2.1.3.3). Catalysed by ornithine carbamoyltransferase: argF (P9841_18905).
4. L-Citrulline <=> N-(L-Arginino)succinate. Reaction R01954.
5. N-(L-Arginino)succinate <=> L-Arginine. N-(L-Arginino)succinate <=> Fumarate + L-Arginine (R01086, EC 4.3.2.1). Catalysed by argininosuccinate lyase: argH (P9841_18920).
6. L-Arginine <=> CO2 + Ammonia. Reaction R13308.

Cysteine biosynthesis, serine => cysteine (module M00021, complete in this genome):
1. L-Serine <=> O-Acetyl-L-serine. L-Serine + Acetyl-CoA <=> O-Acetyl-L-serine + CoA (R00586, EC 2.3.1.30). Catalysed by serine O-acetyltransferase: cysE (P9841_03815).
2. O-Acetyl-L-serine + Hydrogen sulfide <=> L-Cysteine. O-Acetyl-L-serine + Hydrogen sulfide <=> L-Cysteine + Acetate (R00897, EC 2.5.1.47). Catalysed by cysteine synthase: cysK (P9841_03810).

Valine/isoleucine biosynthesis, pyruvate => valine / 2-oxobutanoate => isoleucine (module M00019, partly present):
1. Pyruvate <=> (S)-2-Acetolactate. (S)-2-Acetolactate + CO2 <=> 2 Pyruvate (R00226, EC 2.2.1.6). Catalysed by acetolactate synthase I/III small subunit: ilvN (P9841_04975).
2. (S)-2-Acetolactate <=> 3-Hydroxy-3-methyl-2-oxobutanoic acid. Reaction R05071.
3. 3-Hydroxy-3-methyl-2-oxobutanoic acid <=> (R)-2,3-Dihydroxy-3-methylbutanoate. Reaction R04440.
4. (R)-2,3-Dihydroxy-3-methylbutanoate <=> 3-Methyl-2-oxobutanoic acid. (R)-2,3-Dihydroxy-3-methylbutanoate <=> 3-Methyl-2-oxobutanoic acid + H2O (R04441, EC 4.2.1.9). Catalysed by dihydroxy-acid dehydratase: ilvD (P9841_05010), ilvD (P9841_05015).
5. 3-Methyl-2-oxobutanoic acid <=> L-Valine. Reaction R01214 (P9841_00740), as in step 1 of module M00119.
6. New starting compound: 2-Oxobutanoate <=> (S)-2-Aceto-2-hydroxybutanoate. Pyruvate + 2-Oxobutanoate <=> (S)-2-Aceto-2-hydroxybutanoate + CO2 (R08648, EC 2.2.1.6). Catalysed by acetolactate synthase I/III small subunit: ilvN.
7. (S)-2-Aceto-2-hydroxybutanoate <=> (R)-3-Hydroxy-3-methyl-2-oxopentanoate. Reaction R05069.
8. (R)-3-Hydroxy-3-methyl-2-oxopentanoate <=> (R)-2,3-Dihydroxy-3-methylpentanoate. Reaction R05068.
9. (R)-2,3-Dihydroxy-3-methylpentanoate <=> (S)-3-Methyl-2-oxopentanoic acid. (R)-2,3-Dihydroxy-3-methylpentanoate <=> (S)-3-Methyl-2-oxopentanoic acid + H2O (R05070, EC 4.2.1.9). Catalysed by dihydroxy-acid dehydratase: ilvD.
10. (S)-3-Methyl-2-oxopentanoic acid <=> L-Isoleucine. L-Isoleucine + 2-Oxoglutarate <=> (S)-3-Methyl-2-oxopentanoic acid + L-Glutamate (R02199, EC 2.6.1.42). Catalysed by branched-chain amino acid aminotransferase: P9841_00740.

C5 isoprenoid biosynthesis, non-mevalonate pathway (module M00096, partly present):
1. D-Glyceraldehyde 3-phosphate + Pyruvate <=> 1-Deoxy-D-xylulose 5-phosphate. Pyruvate + D-Glyceraldehyde 3-phosphate <=> 1-Deoxy-D-xylulose 5-phosphate + CO2 (R05636, EC 2.2.1.7). Catalysed by 1-deoxy-D-xylulose-5-phosphate synthase: dxs (P9841_00375).
2. 1-Deoxy-D-xylulose 5-phosphate <=> 2-C-Methyl-D-erythritol 4-phosphate. 2-C-Methyl-D-erythritol 4-phosphate + NADP+ <=> 1-Deoxy-D-xylulose 5-phosphate + NADPH + H+ (R05688, EC 1.1.1.267). Catalysed by 1-deoxy-D-xylulose-5-phosphate reductoisomerase: dxr (P9841_18130).
3. 2-C-Methyl-D-erythritol 4-phosphate <=> 4-(Cytidine 5'-diphospho)-2-C-methyl-D-erythritol. 2-C-Methyl-D-erythritol 4-phosphate + CTP <=> 4-(Cytidine 5'-diphospho)-2-C-methyl-D-erythritol + Diphosphate (R05633, EC 2.7.7.60). Catalysed by 2-C-methyl-D-erythritol 4-phosphate cytidylyltransferase: ispD (P9841_08320).
4. 4-(Cytidine 5'-diphospho)-2-C-methyl-D-erythritol <=> 2-Phospho-4-(cytidine 5'-diphospho)-2-C-methyl-D-erythritol. Reaction R05634.
5. 2-Phospho-4-(cytidine 5'-diphospho)-2-C-methyl-D-erythritol <=> 2-C-Methyl-D-erythritol 2,4-cyclodiphosphate. Reaction R05637.
6. 2-C-Methyl-D-erythritol 2,4-cyclodiphosphate <=> 1-Hydroxy-2-methyl-2-butenyl 4-diphosphate. 2-C-Methyl-D-erythritol 2,4-cyclodiphosphate + 2 Reduced ferredoxin <=> 1-Hydroxy-2-methyl-2-butenyl 4-diphosphate + H2O + 2 Oxidized ferredoxin (R08689, EC 1.17.7.1). Catalysed by (E)-4-hydroxy-3-methylbut-2-enyl-diphosphate synthase: ispG (P9841_18190). Alternatively: 1-Hydroxy-2-methyl-2-butenyl 4-diphosphate + H2O + Oxidized flavodoxin <=> 2-C-Methyl-D-erythritol 2,4-cyclodiphosphate + Reduced flavodoxin (R10859, EC 1.17.7.3). Catalysed by (E)-4-hydroxy-3-methylbut-2-enyl-diphosphate synthase: ispG.
7. 1-Hydroxy-2-methyl-2-butenyl 4-diphosphate <=> Isopentenyl diphosphate. Reaction R05884.
8. Isopentenyl diphosphate <=> Dimethylallyl diphosphate. Reaction R01123 (fni), as in step 7 of module M00095.

Heme biosynthesis, plants and bacteria, glutamate => heme (module M00121, partly present):
1. L-Glutamate <=> L-Glutamyl-tRNA(Glu). tRNA(Glu) + L-Glutamate + ATP <=> L-Glutamyl-tRNA(Glu) + Diphosphate + AMP (R05578, EC 6.1.1.17). Catalysed by glutamyl-tRNA synthetase: gltX (P9841_04820).
2. L-Glutamyl-tRNA(Glu) <=> (S)-4-Amino-5-oxopentanoate. Reaction R04109.
3. (S)-4-Amino-5-oxopentanoate <=> 5-Aminolevulinate. Reaction R02272.
4. 5-Aminolevulinate <=> Porphobilinogen. 2 5-Aminolevulinate <=> Porphobilinogen + 2 H2O (R00036, EC 4.2.1.24). Catalysed by porphobilinogen synthase: hemB (P9841_11650).
5. Porphobilinogen <=> Hydroxymethylbilane. 4 Porphobilinogen + H2O <=> Hydroxymethylbilane + 4 Ammonia (R00084, EC 2.5.1.61). Catalysed by hydroxymethylbilane synthase: hemC (P9841_11660).
6. Hydroxymethylbilane <=> Uroporphyrinogen III. Hydroxymethylbilane <=> Uroporphyrinogen III + H2O (R03165, EC 4.2.1.75). Catalysed by uroporphyrinogen III methyltransferase / synthase: P9841_11655.
7. Uroporphyrinogen III <=> Coproporphyrinogen III. Uroporphyrinogen III <=> Coproporphyrinogen III + 4 CO2 (R03197, EC 4.1.1.37). Catalysed by uroporphyrinogen decarboxylase: hemE (P9841_11670).
8. Coproporphyrinogen III <=> Protoporphyrinogen IX. Reaction R03220 or R06895.
9. Protoporphyrinogen IX => Protoporphyrin. Reaction R03222 or R09489 or R12605.
10. Protoporphyrin <=> Heme. Reaction R00310.

Trehalose biosynthesis, D-glucose-1P => trehalose (module M00565, partly present):
1. D-Glucose 1-phosphate <=> ADP-glucose. ATP + D-Glucose 1-phosphate <=> Diphosphate + ADP-glucose (R00948, EC 2.7.7.27). Catalysed by glucose-1-phosphate adenylyltransferase: P9841_00220.
2. ADP-glucose <=> Amylose. Reaction R02421.
3. Amylose <=> Starch (R02110, EC 2.4.1.18). Catalysed by 1,4-alpha-glucan branching enzyme: glgB (P9841_05155).
4. Starch <=> Maltodextrin. Starch + n H2O <=> (n+1) Maltodextrin (R11261, EC 3.2.1.68). Catalysed by isoamylase: glgX (P9841_00505), glgX (P9841_05130).
5. Maltodextrin <=> 1-alpha-D-[(1->4)-alpha-D-Glucosyl](n-1)-alpha-D-glucopyranoside (R01824, EC 5.4.99.15). Catalysed by (1->4)-alpha-D-glucan 1-alpha-D-glucosylmutase: treY (P9841_00500).
6. 1-alpha-D-[(1->4)-alpha-D-Glucosyl](n-1)-alpha-D-glucopyranoside <=> alpha,alpha-Trehalose. 1-alpha-D-[(1->4)-alpha-D-Glucosyl](n-1)-alpha-D-glucopyranoside + H2O <=> alpha,alpha-Trehalose + Maltodextrin (R11256, EC 3.2.1.141). Catalysed by maltooligosyltrehalose trehalohydrolase: treZ (P9841_00495).

Further reactions:
* Isochorismate <=> 2-Succinyl-5-enolpyruvyl-6-hydroxy-3-cyclohexene-1-carboxylate. Isochorismate + 2-Oxoglutarate <=> 2-Succinyl-5-enolpyruvyl-6-hydroxy-3-cyclohexene-1-carboxylate + CO2 (R08165, EC 2.2.1.9). Catalysed by 2-succinyl-5-enolpyruvyl-6-hydroxy-3-cyclohexene-1-carboxylate synthase: menD (P9841_08895).
* (1R,6R)-6-Hydroxy-2-succinylcyclohexa-2,4-diene-1-carboxylate <=> 2-Succinylbenzoate. 2-Succinylbenzoate + H2O <=> (1R,6R)-6-Hydroxy-2-succinylcyclohexa-2,4-diene-1-carboxylate (R04031, EC 4.2.1.113). Catalysed by o-succinylbenzoate synthase: P9841_08900.
* 2-Succinylbenzoate <=> 2-Succinylbenzoyl-CoA. ATP + 2-Succinylbenzoate + CoA <=> AMP + Diphosphate + 2-Succinylbenzoyl-CoA (R04030, EC 6.2.1.26). Catalysed by o-succinylbenzoate---CoA ligase: menE (P9841_08925).
* 2-Succinylbenzoyl-CoA <=> 1,4-Dihydroxy-2-naphthoyl-CoA. 2-Succinylbenzoyl-CoA <=> 1,4-Dihydroxy-2-naphthoyl-CoA + H2O (R07263, EC 4.1.3.36). Catalysed by naphthoate synthase: P9841_08915.
* Glycolate + Oxygen <=> Glyoxylate + Hydrogen peroxide (R00475, EC 1.1.3.15). Catalysed by glycolate dehydrogenase FAD-linked subunit: P9841_09860.
* Hydrogen peroxide <=> Oxygen. 2 Hydrogen peroxide <=> Oxygen + 2 H2O (R00009, EC 1.11.1.6). Catalysed by catalase: P9841_18820.
* Glycine <=> L-Serine. 5,10-Methylenetetrahydrofolate + Glycine + H2O <=> Tetrahydrofolate + L-Serine (R00945, EC 2.1.2.1). Catalysed by glycine hydroxymethyltransferase: glyA (P9841_16030).
* Glycine <=> Ammonia. Glycine + Tetrahydrofolate + NAD+ <=> 5,10-Methylenetetrahydrofolate + Ammonia + CO2 + NADH + H+ (R01221, EC 1.4.1.27). Catalysed by glycine cleavage system P protein (glycine dehydrogenase): gcvP (P9841_10660); dihydrolipoyl dehydrogenase: lpdA (P9841_02940); glycine cleavage system T protein (aminomethyltransferase): gcvT (P9841_10655); glycine cleavage system H protein: gcvH (P9841_10650).
* GTP <=> 2,5-Diamino-6-(5-phospho-D-ribosylamino)pyrimidin-4(3H)-one. GTP + 4 H2O <=> Formate + 2,5-Diamino-6-(5-phospho-D-ribosylamino)pyrimidin-4(3H)-one + 2 Orthophosphate (R00425, EC 3.5.4.25). Catalysed by 3,4-dihydroxy 2-butanone 4-phosphate synthase / GTP cyclohydrolase II: ribB (P9841_01155).
* 2,5-Diamino-6-(5-phospho-D-ribosylamino)pyrimidin-4(3H)-one <=> 5-Amino-6-(5'-phosphoribosylamino)uracil. 2,5-Diamino-6-(5-phospho-D-ribosylamino)pyrimidin-4(3H)-one + H2O <=> 5-Amino-6-(5'-phosphoribosylamino)uracil + Ammonia (R03459, EC 3.5.4.26). Catalysed by diaminohydroxyphosphoribosylaminopyrimidine deaminase / 5-amino-6-(5-phosphoribosylamino)uracil reductase: ribD (P9841_01145).
* 5-Amino-6-(5'-phosphoribosylamino)uracil <=> 5-Amino-6-(5'-phospho-D-ribitylamino)uracil. 5-Amino-6-(5'-phospho-D-ribitylamino)uracil + NADP+ <=> 5-Amino-6-(5'-phosphoribosylamino)uracil + NADPH + H+ (R03458, EC 1.1.1.193). Catalysed by diaminohydroxyphosphoribosylaminopyrimidine deaminase / 5-amino-6-(5-phosphoribosylamino)uracil reductase: ribD.
* D-Ribulose 5-phosphate <=> L-3,4-Dihydroxybutan-2-one 4-phosphate. D-Ribulose 5-phosphate <=> L-3,4-Dihydroxybutan-2-one 4-phosphate + Formate (R07281, EC 4.1.99.12). Catalysed by 3,4-dihydroxy 2-butanone 4-phosphate synthase / GTP cyclohydrolase II: ribB.
* 5-Amino-6-(1-D-ribitylamino)uracil + L-3,4-Dihydroxybutan-2-one 4-phosphate <=> 6,7-Dimethyl-8-(D-ribityl)lumazine. 5-Amino-6-(1-D-ribitylamino)uracil + L-3,4-Dihydroxybutan-2-one 4-phosphate <=> 6,7-Dimethyl-8-(D-ribityl)lumazine + 2 H2O + Orthophosphate (R04457, EC 2.5.1.78). Catalysed by 6,7-dimethyl-8-ribityllumazine synthase: ribH (P9841_01160).
* D-Mannose 1-phosphate <=> GDP-mannose. GTP + D-Mannose 1-phosphate <=> Diphosphate + GDP-mannose (R00885, EC 2.7.7.13). Catalysed by mannose-1-phosphate guanylyltransferase: P9841_05745.
* Uroporphyrinogen III <=> Precorrin 2. 2 S-Adenosyl-L-methionine + Uroporphyrinogen III <=> 2 S-Adenosyl-L-homocysteine + Precorrin 2 (R03194, EC 2.1.1.107). Catalysed by uroporphyrinogen III methyltransferase / synthase: P9841_11655.
* Anthraniloyl-CoA <=> 2-Methylquinolin-4-ol. Anthraniloyl-CoA + 2 Malonyl-CoA <=> 2-Methylquinolin-4-ol + 3 CO2 + 3 CoA (R12049, EC 2.3.1.-). Catalysed by acyl carrier protein: P9841_13120.
* Indoleglycerol phosphate <=> Indole. Indoleglycerol phosphate <=> Indole + D-Glyceraldehyde 3-phosphate (R02340, EC 4.2.1.20). Catalysed by tryptophan synthase alpha chain: trpA (P9841_00660).
* L-Methionine <=> S-Adenosyl-L-methionine. Orthophosphate + Diphosphate + S-Adenosyl-L-methionine <=> ATP + L-Methionine + H2O (R00177, EC 2.5.1.6). Catalysed by S-adenosylmethionine synthetase: metK (P9841_01115).
* (2S,4S)-4-Hydroxy-2,3,4,5-tetrahydrodipicolinate <=> 2,3,4,5-Tetrahydrodipicolinate. 2,3,4,5-Tetrahydrodipicolinate + NAD+ + H2O <=> (2S,4S)-4-Hydroxy-2,3,4,5-tetrahydrodipicolinate + NADH + H+ (R04198, EC 1.17.1.8). Catalysed by 4-hydroxy-tetrahydrodipicolinate reductase: dapB (P9841_18290).
* (2S,4S)-4-Hydroxy-2,3,4,5-tetrahydrodipicolinate <=> 2,3,4,5-Tetrahydrodipicolinate. 2,3,4,5-Tetrahydrodipicolinate + NADP+ + H2O <=> (2S,4S)-4-Hydroxy-2,3,4,5-tetrahydrodipicolinate + NADPH + H+ (R04199, EC 1.17.1.8). Catalysed by 4-hydroxy-tetrahydrodipicolinate reductase: dapB.
* LL-2,6-Diaminoheptanedioate <=> meso-2,6-Diaminoheptanedioate (R02735, EC 5.1.1.7). Catalysed by diaminopimelate epimerase: dapF (P9841_18500).
* meso-2,6-Diaminoheptanedioate <=> L-Lysine. meso-2,6-Diaminoheptanedioate <=> L-Lysine + CO2 (R00451, EC 4.1.1.20). Catalysed by diaminopimelate decarboxylase: lysA (P9841_05365).
* 2-Dehydro-3-deoxy-D-arabino-heptonate 7-phosphate <=> 3-Dehydroquinate. 2-Dehydro-3-deoxy-D-arabino-heptonate 7-phosphate <=> 3-Dehydroquinate + Orthophosphate (R03083, EC 4.2.3.4). Catalysed by 3-dehydroquinate synthase: aroB (P9841_01030).
* 3-Dehydroquinate <=> 3-Dehydroshikimate. 3-Dehydroquinate <=> 3-Dehydroshikimate + H2O (R03084, EC 4.2.1.10). Catalysed by 3-dehydroquinate dehydratase I: aroD (P9841_06665).
